Cardiolipin Biosynthesis CL(16:1(9Z)/20:2(11Z,14Z)/20:4(5Z,8Z,11Z,14Z)/22:5(7Z,10Z,13Z,16Z,19Z)) (SMP0210718)

Organism: Homo sapiens
Category: Metabolic

Summary
Cardiolipin (CL) is an important component of the inner mitochondrial membrane where it constitutes about 20% of the total lipid composition. It is essential for the optimal function of numerous enzymes that are involved in mitochondrial energy metabolism (Wikipedia). Cardiolipin biosynthesis occurs mainly in the mitochondria, but there also exists an alternative synthesis route for CDP-diacylglycerol that takes place in the endoplasmic reticulum. This second route may supplement this pathway. All membrane-localized enzymes are coloured dark green in the image. First, dihydroxyacetone phosphate (or glycerone phosphate) from glycolysis is used by the cytosolic enzyme glycerol-3-phosphate dehydrogenase [NAD(+)] to synthesize sn-glycerol 3-phosphate. Second, the mitochondrial outer membrane enzyme glycerol-3-phosphate acyltransferase esterifies an acyl-group to the sn-1 position of sn-glycerol 3-phosphate to form 1-acyl-sn-glycerol 3-phosphate (lysophosphatidic acid or LPA). Third, the enzyme 1-acyl-sn-glycerol-3-phosphate acyltransferase converts LPA into phosphatidic acid (PA or 1,2-diacyl-sn-glycerol 3-phosphate) by esterifying an acyl-group to the sn-2 position of the glycerol backbone. PA is then transferred to the inner mitochondrial membrane to continue cardiolipin synthesis. Fourth, magnesium-dependent phosphatidate cytidylyltransferase catalyzes the conversion of PA into CDP-diacylglycerol. Fifth, CDP-diacylglycerol--glycerol-3-phosphate 3-phosphatidyltransferase synthesizes phosphatidylglycerophosphate (PGP). Sixth, phosphatidylglycerophosphatase and protein-tyrosine phosphatase dephosphorylates PGP to form phosphatidylglycerol (PG). Last, cardiolipin synthase catalyzes the synthesis of cardiolipin by transferring a phosphatidyl group from a second CDP-diacylglycerol to PG. It requires a divalent metal cation cofactor.

Proteins
Glycerol-3-phosphate dehydrogenase [NAD(+)], cytoplasmic (GPD1, P21695); 1-Acyl-sn-glycerol-3-phosphate acyltransferase epsilon (AGPAT5, Q9NUQ2); Phosphatidate cytidylyltransferase 2 (CDS2, O95674); CDP-diacylglycerol--glycerol-3-phosphate 3-phosphatidyltransferase, mitochondrial (PGS1, Q32NB8); Phosphatidylglycerophosphatase and protein-tyrosine phosphatase 1 (PTPMT1, Q8WUK0); Cardiolipin synthase (CRLS1, Q9UJA2); Glycerol-3-phosphate acyltransferase

Genes in the diagram
GPAM

Metabolites
CDP-DG(20:4(5Z,8Z,11Z,14Z)/22:5(7Z,10Z,13Z,16Z,19Z)); Coenzyme A; Cytidine monophosphate; Cytidine triphosphate; Dihydroxyacetone phosphate; Eicosadienoyl-CoA; Glycerol 3-phosphate; Hydrogen Ion; LysoPA(16:1(9Z)/0:0); NAD; NADH; PA(16:1(9Z)/20:2(11Z,14Z)); PG(16:0/16:0); Phosphate; Pyrophosphate; Water

Reactions among these elements
1. Dihydroxyacetone phosphate + NADH => Glycerol 3-phosphate + NAD; catalysed by Glycerol-3-phosphate dehydrogenase [NAD(+)], cytoplasmic (GPD1)
2. LysoPA(16:1(9Z)/0:0) + Eicosadienoyl-CoA => Coenzyme A + PA(16:1(9Z)/20:2(11Z,14Z)); catalysed by 1-Acyl-sn-glycerol-3-phosphate acyltransferase epsilon

References
PMID 16678169, PMID 21173190, PMID 22409430, PMID 16460752, PMID 24549054, PMID 7772607, PMID 14702039, PMID 17974005